# Cardiolipin Biosynthesis CL(18:1(9Z)/16:0/22:5(7Z,10Z,13Z,16Z,19Z)/18:4(6Z,9Z,12Z,15Z)) (SMP0652084)

Organism: Rattus norvegicus
Category: Metabolite Pathway / Metabolic

## Summary
Cardiolipin (CL) is an important component of the inner mitochondrial membrane where it constitutes about 20% of the total lipid composition. It is essential for the optimal function of numerous enzymes that are involved in mitochondrial energy metabolism (Wikipedia). Cardiolipin biosynthesis occurs mainly in the mitochondria, but there also exists an alternative synthesis route for CDP-diacylglycerol that takes place in the endoplasmic reticulum. This second route may supplement this pathway. All membrane-localized enzymes are coloured dark green in the image. First, dihydroxyacetone phosphate (or glycerone phosphate) from glycolysis is used by the cytosolic enzyme glycerol-3-phosphate dehydrogenase [NAD(+)] to synthesize sn-glycerol 3-phosphate. Second, the mitochondrial outer membrane enzyme glycerol-3-phosphate acyltransferase esterifies an acyl-group to the sn-1 position of sn-glycerol 3-phosphate to form 1-acyl-sn-glycerol 3-phosphate (lysophosphatidic acid or LPA). Third, the enzyme 1-acyl-sn-glycerol-3-phosphate acyltransferase converts LPA into phosphatidic acid (PA or 1,2-diacyl-sn-glycerol 3-phosphate) by esterifying an acyl-group to the sn-2 position of the glycerol backbone. PA is then transferred to the inner mitochondrial membrane to continue cardiolipin synthesis. Fourth, magnesium-dependent phosphatidate cytidylyltransferase catalyzes the conversion of PA into CDP-diacylglycerol. Fifth, CDP-diacylglycerol--glycerol-3-phosphate 3-phosphatidyltransferase synthesizes phosphatidylglycerophosphate (PGP). Sixth, phosphatidylglycerophosphatase and protein-tyrosine phosphatase dephosphorylates PGP to form phosphatidylglycerol (PG). Last, cardiolipin synthase catalyzes the synthesis of cardiolipin by transferring a phosphatidyl group from a second CDP-diacylglycerol to PG. It requires a divalent metal cation cofactor.

## References
PMID 15057822, PMID 22673903, PMID 15489334, PMID 15632090